Pathway: O-Antigen repeat unit biosynthesis - Lactococcus lactis AI06
KEGG pathway llj00542
Organism: Lactococcus lactis AI06 (Prokaryotes > Bacteria > Bacilli > Lactococcus)
Projected from a reference pathway through KEGG orthologs, so not all of it need apply to this organism.
Class: Metabolism > Glycan biosynthesis and metabolism

Genes
- ysfC (LG36_1748): Undecaprenyl-phosphate alpha-N-acetylglucosaminephosphotransferase [K02851; EC 2.7.8.33, 2.7.8.35]
